A KEGG organism pathway
Organism: Astur gentilis (Northern goshawk) (Eukaryotes > Animals > Birds > Accipitriformes)
Projected from a reference pathway through KEGG orthologs, so not all of it need apply to this organism.
Only part of this genome's gene assignments is listed here. (part 8 of 14)

## Further reactions
  24-Methylenecholesterol <=> 24-epi-Campesterol. 24-Methylenecholesterol + NADPH + H+ <=> 24-epi-Campesterol + NADP+ (R11096, EC 1.3.1.-). Catalysed by Delta24-sterol reductase: DHCR24.
  beta-Alanine <=> beta-Alanyl-L-lysine. ATP + L-Lysine + beta-Alanine <=> ADP + Orthophosphate + beta-Alanyl-L-lysine (R00910, EC 6.3.2.11). Catalysed by carnosine synthase: CARNS1 (126047496).
  beta-Alanine <=> Carnosine. ATP + L-Histidine + beta-Alanine <=> ADP + Orthophosphate + Carnosine (R01164, EC 6.3.2.11). Catalysed by carnosine synthase: CARNS1.
  Carnosine <=> beta-Alanyl-N(pi)-methyl-L-histidine. S-Adenosyl-L-methionine + Carnosine <=> S-Adenosyl-L-homocysteine + beta-Alanyl-N(pi)-methyl-L-histidine (R02144, EC 2.1.1.22). Catalysed by carnosine N-methyltransferase: CARNMT1 (126036113); carnosine N-methyltransferase: 126039160.
  beta-Alanine <=> Carnosine. Carnosine + H2O <=> beta-Alanine + L-Histidine (R01166, EC 3.4.13.18, 3.4.13.20). Catalysed by beta-Ala-His dipeptidase: CNDP1 (126051268); cytosolic nonspecific dipeptidase: CNDP2 (126051262).
  beta-Alanine + N(pi)-Methyl-L-histidine <=> beta-Alanyl-N(pi)-methyl-L-histidine. ATP + N(pi)-Methyl-L-histidine + beta-Alanine <=> ADP + Orthophosphate + beta-Alanyl-N(pi)-methyl-L-histidine (R03286, EC 6.3.2.11). Catalysed by carnosine synthase: CARNS1.
  beta-Alanine + N(pi)-Methyl-L-histidine <=> beta-Alanyl-N(pi)-methyl-L-histidine. beta-Alanyl-N(pi)-methyl-L-histidine + H2O <=> beta-Alanine + N(pi)-Methyl-L-histidine (R03288, EC 3.4.13.20). Catalysed by beta-Ala-His dipeptidase: CNDP1.
  3-Oxopropanoate <=> beta-Alanine. beta-Alanine + 2-Oxoglutarate <=> 3-Oxopropanoate + L-Glutamate (R00908, EC 2.6.1.19). Catalysed by 4-aminobutyrate aminotransferase / (S)-3-amino-2-methylpropionate transaminase: ABAT.
  Propanoyl-CoA <=> (S)-Methylmalonyl-CoA. (S)-Methylmalonyl-CoA <=> Propanoyl-CoA + CO2 (R00923, EC 4.1.1.-). Catalysed by ethylmalonyl-CoA/methylmalonyl-CoA decarboxylase: ECHDC1 (126046184).
  Methylmalonate <=> (R)-Methylmalonyl-CoA. Methylmalonate + CoA + ATP <=> (R)-Methylmalonyl-CoA + AMP + Diphosphate (R03383, EC 6.2.1.-). Catalysed by malonyl-CoA/methylmalonyl-CoA synthetase: ACSF3 (126041139).
  Propanoyl-CoA <=> 2-Methylacetoacetyl-CoA. Propanoyl-CoA + Acetyl-CoA <=> CoA + 2-Methylacetoacetyl-CoA (R00927, EC 2.3.1.16). Catalysed by acetyl-CoA acyltransferase 2: ACAA2; acetyl-CoA acyltransferase: HADHB; acetyl-CoA acyltransferase 1: ACAA1.
  Propanoyl-CoA <=> Enzyme N6-(S-propyldihydrolipoyl)lysine. Propanoyl-CoA + Enzyme N6-(dihydrolipoyl)lysine <=> CoA + Enzyme N6-(S-propyldihydrolipoyl)lysine (R10998, EC 2.3.1.168). Catalysed by 2-oxoisovalerate dehydrogenase E2 component (dihydrolipoyl transacylase): DBT.
  2,5-Dichloro-4-oxohex-2-enedioate <=> 2,5-Dichloro-carboxymethylenebut-2-en-4-olide. 2,5-Dichloro-carboxymethylenebut-2-en-4-olide + H2O <=> 2,5-Dichloro-4-oxohex-2-enedioate (R06835, EC 3.1.1.45). Catalysed by carboxymethylenebutenolidase: 126048573, 126048661, 126048662.
  L-Glutamate <=> L-Glutamine. L-Glutamine + H2O <=> L-Glutamate + Ammonia (R00256, EC 3.5.1.2, 6.3.5.5). Catalysed by glutaminase: GLS (126042757); carbamoyl-phosphate synthase / aspartate carbamoyltransferase / dihydroorotase: CAD.
  2-Oxoglutaramate <=> 2-Oxoglutarate. 2-Oxoglutaramate + H2O <=> 2-Oxoglutarate + Ammonia (R00269, EC 3.5.1.3). Catalysed by omega-amidase: NIT2 (126048926).
  L-Glutamate <=> (S)-1-Pyrroline-5-carboxylate. (S)-1-Pyrroline-5-carboxylate + NAD+ + 2 H2O <=> L-Glutamate + NADH + H+ (R00707, EC 1.2.1.88). Catalysed by 1-pyrroline-5-carboxylate dehydrogenase: ALDH4A1.
  2-Oxoglutarate <=> L-Glutamate. L-Glutamate + NAD+ + H2O <=> 2-Oxoglutarate + Ammonia + NADH + H+ (R00243, EC 1.4.1.3). Catalysed by glutamate dehydrogenase (NAD(P)+): GLUD1, 126051008.
  Glycine + 2-Oxoglutarate <=> Glyoxylate + L-Glutamate. Glycine + H2O + Oxygen <=> Glyoxylate + Ammonia + Hydrogen peroxide (R00366, EC 1.4.3.3). Catalysed by D-amino-acid oxidase: DAO (126041210).
  Glyoxylate <=> Glycolate. Glycolate + NADP+ <=> Glyoxylate + NADPH + H+ (R00465, EC 1.1.1.79). Catalysed by glyoxylate/hydroxypyruvate reductase: GRHPR.
  Glyoxylate <=> (4R)-4-Hydroxy-2-oxoglutarate. (4R)-4-Hydroxy-2-oxoglutarate <=> Pyruvate + Glyoxylate (R00471, EC 4.1.3.16). Catalysed by 4-hydroxy-2-oxoglutarate aldolase: HOGA1 (126042830).
  (4R)-4-Hydroxy-2-oxoglutarate <=> L-erythro-4-Hydroxyglutamate. L-erythro-4-Hydroxyglutamate + 2-Oxoglutarate <=> (4R)-4-Hydroxy-2-oxoglutarate + L-Glutamate (R05052, EC 2.6.1.1). Catalysed by aspartate aminotransferase, cytoplasmic: GOT1; aspartate aminotransferase, mitochondrial: GOT2.
  L-erythro-4-Hydroxyglutamate <=> L-1-Pyrroline-3-hydroxy-5-carboxylate. L-1-Pyrroline-3-hydroxy-5-carboxylate + NAD+ + 2 H2O <=> L-erythro-4-Hydroxyglutamate + NADH + H+ (R04444, EC 1.2.1.88). Catalysed by 1-pyrroline-5-carboxylate dehydrogenase: ALDH4A1.
  L-erythro-4-Hydroxyglutamate <=> L-1-Pyrroline-3-hydroxy-5-carboxylate. L-1-Pyrroline-3-hydroxy-5-carboxylate + NADP+ + 2 H2O <=> L-erythro-4-Hydroxyglutamate + NADPH + H+ (R04445, EC 1.2.1.88). Catalysed by 1-pyrroline-5-carboxylate dehydrogenase: ALDH4A1.
  L-erythro-4-Hydroxyglutamate <=> L-4-Hydroxyglutamate semialdehyde. L-erythro-4-Hydroxyglutamate + NADH + H+ <=> L-4-Hydroxyglutamate semialdehyde + NAD+ + H2O (R05051, EC 1.2.1.88). Catalysed by 1-pyrroline-5-carboxylate dehydrogenase: ALDH4A1.
  L-Serine + Glyoxylate <=> Glycine + Hydroxypyruvate. L-Serine + Pyruvate <=> Hydroxypyruvate + L-Alanine (R00585, EC 2.6.1.51). Catalysed by alanine-glyoxylate transaminase / serine-glyoxylate transaminase / serine-pyruvate transaminase: AGXT.
  Pyridoxine <=> Pyridoxine phosphate. ATP + Pyridoxine <=> ADP + Pyridoxine phosphate (R01909, EC 2.7.1.35). Catalysed by pyridoxine kinase: PDXK (126053093).
  Pyridoxine <=> Pyridoxine phosphate. Pyridoxine + Orthophosphate <=> Pyridoxine phosphate + H2O (R01911, EC 3.1.3.74). Catalysed by pyridoxal phosphatase: PDXP (126047891); pyridoxal phosphate phosphatase PHOSPHO2: PHOSPHO2 (126041846).
  Hydroxypyruvate <=> 2-Hydroxy-3-oxopropanoate (R01394, EC 5.3.1.22). Catalysed by hydroxypyruvate isomerase: HYI (126041503).
  Glycine <=> L-2-Amino-3-oxobutanoic acid. Acetyl-CoA + Glycine <=> CoA + L-2-Amino-3-oxobutanoic acid (R00371, EC 2.3.1.29). Catalysed by glycine C-acetyltransferase: GCAT (126047912).
  Glycine <=> L-Threonine. L-Threonine <=> Glycine + Acetaldehyde (R00751, EC 4.1.2.48). Catalysed by threonine aldolase: 126043467.
  L-Threonine <=> L-2-Amino-3-oxobutanoic acid. L-Threonine + NAD+ <=> L-2-Amino-3-oxobutanoic acid + NADH + H+ (R01465, EC 1.1.1.103). Catalysed by threonine 3-dehydrogenase: 126046592.
  L-Aspartate <=> N-Acetyl-L-aspartate. Acetyl-CoA + L-Aspartate <=> CoA + N-Acetyl-L-aspartate (R00487, EC 2.3.1.17). Catalysed by aspartate N-acetyltransferase: ASPNAT (126053163).
  L-Aspartate <=> N-Acetyl-L-aspartate. N-Acetyl-L-aspartate + H2O <=> Acetate + L-Aspartate (R00488, EC 3.5.1.15). Catalysed by aspartoacylase: ASPA (126039670).
  D-Aspartate <=> Oxaloacetate. D-Aspartate + H2O + Oxygen <=> Oxaloacetate + Ammonia + Hydrogen peroxide (R00359, EC 1.4.3.1). Catalysed by D-aspartate oxidase: DDO (126046191).
  Acetate <=> Acetyl-CoA. Acetyl-CoA + H2O <=> CoA + Acetate (R00227, EC 3.1.2.1). Catalysed by acetyl-CoA hydrolase: ACOT12 (126036511).
  Acetate <=> Acetyl adenylate. ATP + Acetate <=> Diphosphate + Acetyl adenylate (R00316, EC 6.2.1.1). Catalysed by acetyl-CoA synthetase: ACSS2, 126049364, ACSS1.
  Acetyl adenylate <=> Acetyl-CoA. Acetyl adenylate + CoA <=> AMP + Acetyl-CoA (R00236, EC 6.2.1.1). Catalysed by acetyl-CoA synthetase: ACSS2, 126049364, ACSS1.
  Acetaldehyde <=> Acetate. Acetaldehyde + NAD+ + H2O <=> Acetate + NADH + H+ (R00710, EC 1.2.1.3). Catalysed by aldehyde dehydrogenase (NAD+): ALDH16A1, 126039297, ALDH2; aldehyde dehydrogenase family 9 member A1: ALDH9A1; aldehyde dehydrogenase family 7 member A1: ALDH7A1.
  Acetaldehyde <=> Acetate. Acetaldehyde + NADP+ + H2O <=> Acetate + NADPH + H+ (R00711, EC 1.2.1.5). Catalysed by aldehyde dehydrogenase (NAD(P)+): 126047113, 126047114.
  Pyruvate <=> (R)-Lactate. (R)-Lactate + 2 Ferricytochrome c <=> Pyruvate + 2 Ferrocytochrome c + 2 H+ (R00197, EC 1.1.2.4). Catalysed by D-lactate dehydrogenase (cytochrome): 126040222, LDHD (126041201).
  Acetyl phosphate <=> Acetate. Acetyl phosphate + H2O <=> Acetate + Orthophosphate (R00317, EC 3.6.1.7). Catalysed by acylphosphatase: ACYP2 (126038687), ACYP1 (126049154).
  Pyruvate <=> Acetyl-CoA. Pyruvate + CoA + NAD+ <=> Acetyl-CoA + CO2 + NADH + H+ (R00209, EC 1.2.1.104). Catalysed by pyruvate dehydrogenase E1 component subunit alpha: PDHA1 (126053132); pyruvate dehydrogenase E1 component subunit beta: PDHB (126049763); dihydrolipoyl dehydrogenase: DLD; pyruvate dehydrogenase E2 component (dihydrolipoyllysine-residue acetyltransferase): DLAT (126038189).
  Pyruvate <=> (S)-Lactate. (S)-Lactate + NAD+ <=> Pyruvate + NADH + H+ (R00703, EC 1.1.1.27). Catalysed by L-lactate dehydrogenase: LDHA (126046948), LDHB (126047786).
  Pyruvate <=> L-Cysteine. L-Cysteine + H2O <=> Hydrogen sulfide + Pyruvate + Ammonia (R00782, EC 4.4.1.1, 4.4.1.13). Catalysed by kynurenine---oxoglutarate transaminase / cysteine-S-conjugate beta-lyase / glutamine---phenylpyruvate transaminase: KYAT3, KYAT1; cystathionine gamma-lyase: CTH.
  L-Cystine <=> Thiocysteine. L-Cystine + H2O <=> Pyruvate + Ammonia + Thiocysteine (R02408, EC 4.4.1.1, 4.4.1.13). Catalysed by kynurenine---oxoglutarate transaminase / cysteine-S-conjugate beta-lyase / glutamine---phenylpyruvate transaminase: KYAT3, KYAT1; cystathionine gamma-lyase: CTH.
  L-Cysteate <=> 3-Sulfopyruvate. L-Cysteate + 2-Oxoglutarate <=> 3-Sulfopyruvate + L-Glutamate (R02433, EC 2.6.1.1). Catalysed by aspartate aminotransferase, cytoplasmic: GOT1; aspartate aminotransferase, mitochondrial: GOT2.
  Pyruvate <=> Mercaptopyruvate. Mercaptopyruvate + Thioredoxin <=> Hydrogen sulfide + Pyruvate + Thioredoxin disulfide (R03105, EC 2.8.1.2). Catalysed by thiosulfate/3-mercaptopyruvate sulfurtransferase: 126047765, TST (126047766).
  Mercaptopyruvate <=> L-Cysteine. L-Cysteine + 2-Oxoglutarate <=> Mercaptopyruvate + L-Glutamate (R00895, EC 2.6.1.3). Catalysed by cysteine transaminase: CISD1 (126042448).
  3-Sulfinylpyruvate <=> 3-Sulfino-L-alanine. 3-Sulfino-L-alanine + 2-Oxoglutarate <=> 3-Sulfinylpyruvate + L-Glutamate (R02619, EC 2.6.1.1). Catalysed by aspartate aminotransferase, cytoplasmic: GOT1; aspartate aminotransferase, mitochondrial: GOT2.
  3-Sulfino-L-alanine <=> L-Cysteine. L-Cysteine + Oxygen <=> 3-Sulfino-L-alanine (R00893, EC 1.13.11.20). Catalysed by cysteine dioxygenase: CDO1 (126036210).
  L-Cysteine + [Enzyme]-cysteine <=> [Enzyme]-S-sulfanylcysteine. [Enzyme]-cysteine + L-Cysteine <=> [Enzyme]-S-sulfanylcysteine + L-Alanine (R07460, EC 2.8.1.7). Catalysed by cysteine desulfurase: NFS1 (126045486).
  3-Sulfino-L-alanine <=> Hypotaurine. 3-Sulfino-L-alanine <=> Hypotaurine + CO2 (R02466, EC 4.1.1.15, 4.1.1.29). Catalysed by glutamate decarboxylase: GAD2, GAD1; sulfinoalanine decarboxylase / aspartate 1-decarboxylase: CSAD, GADL1.
  Taurine <=> L-Cysteate. L-Cysteate <=> Taurine + CO2 (R01682, EC 4.1.1.15, 4.1.1.29). Catalysed by glutamate decarboxylase: GAD2, GAD1; sulfinoalanine decarboxylase / aspartate 1-decarboxylase: CSAD, GADL1.
  Hypotaurine <=> Taurine. Hypotaurine + NADPH + H+ + Oxygen <=> Taurine + NADP+ + H2O (R12959, EC 1.8.1.-). Catalysed by dimethylaniline monooxygenase (N-oxide forming) / hypotaurine monooxygenase: 126041609, 126042338, 126042339, 126042370.
  Mercaptopyruvate <=> L-Cysteine. L-Cysteine + 2-Oxoglutarate <=> Mercaptopyruvate + Glutamate (R00896, EC 2.6.1.1). Catalysed by aspartate aminotransferase, cytoplasmic: GOT1; aspartate aminotransferase, mitochondrial: GOT2.
  Phosphoenolpyruvate <=> Pyruvate. Nucleoside triphosphate + Pyruvate <=> NDP + Phosphoenolpyruvate (R02320, EC 2.7.1.40). Catalysed by pyruvate kinase: PKM.
  Oxaloacetate <=> L-Aspartate. L-Aspartate + H2O + Oxygen <=> Oxaloacetate + Ammonia + Hydrogen peroxide (R00357, EC 1.4.3.2). Catalysed by L-amino-acid oxidase: IL4I1.
  2-Oxoglutarate <=> Succinyl-CoA. 2-Oxoglutarate + CoA + NAD+ <=> Succinyl-CoA + CO2 + NADH + H+ (R08549, EC 1.2.1.105). Catalysed by 2-oxoglutarate dehydrogenase E1 component: OGDHL, OGDH; dihydrolipoyl dehydrogenase: DLD; 2-oxoglutarate dehydrogenase E2 component (dihydrolipoamide succinyltransferase): DLST.
  D-Glutamate <=> D-Glutamine. D-Glutamine + H2O <=> D-Glutamate + Ammonia (R01579, EC 3.5.1.2). Catalysed by glutaminase: GLS.
  D-Glutamate <=> 5-Oxo-D-proline. D-Glutamate <=> 5-Oxo-D-proline + H2O (R01583, EC 4.2.1.48). Catalysed by D-glutamate cyclase: DGLUCY (126050526).
  trans,trans-Farnesyl diphosphate <=> Squalene. 2 trans,trans-Farnesyl diphosphate + NADPH + H+ <=> Squalene + 2 Diphosphate + NADP+ (R06223, EC 2.5.1.21). Catalysed by farnesyl-diphosphate farnesyltransferase: FDFT1.
  Lanosterol <=> 4,4-Dimethyl-5alpha-cholesta-8,14,24-trien-3beta-ol. Lanosterol + 6 Reduced ferredoxin + 6 H+ + 3 Oxygen <=> 4,4-Dimethyl-5alpha-cholesta-8,14,24-trien-3beta-ol + Formate + 6 Oxidized ferredoxin + 4 H2O (R12323, EC 1.14.15.36). Catalysed by sterol 14alpha-demethylase: CYP51A1.
  Zymosterol <=> 5alpha-Cholesta-7,24-dien-3beta-ol (R04804, EC 5.3.3.5). Catalysed by cholestenol Delta-isomerase: EBP.
  Desmosterol <=> Cholesterol. Cholesterol + NADP+ <=> Desmosterol + H+ + NADPH (R01457, EC 1.3.1.72). Catalysed by Delta24-sterol reductase: DHCR24.
  7-Dehydrodesmosterol <=> 7-Dehydrocholesterol. 7-Dehydrodesmosterol + NADPH + H+ <=> 7-Dehydrocholesterol + NADP+ (R07507, EC 1.3.1.72). Catalysed by Delta24-sterol reductase: DHCR24.
  Lathosterol <=> 5alpha-Cholesta-7,24-dien-3beta-ol. Lathosterol + NADP+ <=> 5alpha-Cholesta-7,24-dien-3beta-ol + NADPH + H+ (R05703, EC 1.3.1.72). Catalysed by Delta24-sterol reductase: DHCR24.
  2-Methylpropanoyl-CoA <=> 2-Methylprop-2-enoyl-CoA. 2-Methylpropanoyl-CoA + Acceptor <=> 2-Methylprop-2-enoyl-CoA + Reduced acceptor (R02661, EC 1.3.8.1, 1.3.8.5, 1.3.8.7, 1.3.99.-). Catalysed by butyryl-CoA dehydrogenase: ACADS; acyl-CoA dehydrogenase: ACADM; short-chain 2-methylacyl-CoA dehydrogenase: ACADSB; isobutyryl-CoA dehydrogenase: ACAD8 (126038849).
  2-Methylprop-2-enoyl-CoA <=> (S)-3-Hydroxyisobutyryl-CoA. 2-Methylprop-2-enoyl-CoA + H2O <=> (S)-3-Hydroxyisobutyryl-CoA (R04224, EC 4.2.1.17). Catalysed by enoyl-CoA hydratase: ECHS1; enoyl-CoA hydratase / 3-hydroxyacyl-CoA dehydrogenase / 3,2-trans-enoyl-CoA isomerase: EHHADH; enoyl-CoA hydratase / long-chain 3-hydroxyacyl-CoA dehydrogenase: HADHA.
  (S)-3-Hydroxyisobutyryl-CoA <=> (S)-3-Hydroxyisobutyrate. (S)-3-Hydroxyisobutyryl-CoA + H2O <=> CoA + (S)-3-Hydroxyisobutyrate (R05064, EC 3.1.2.4). Catalysed by 3-hydroxyisobutyryl-CoA hydrolase: HIBCH.
  (S)-3-Hydroxyisobutyrate <=> (S)-Methylmalonate semialdehyde. (S)-3-Hydroxyisobutyrate + NAD+ <=> (S)-Methylmalonate semialdehyde + NADH + H+ (R05066, EC 1.1.1.31). Catalysed by 3-hydroxyisobutyrate dehydrogenase: HIBADH (126038011).
  (S)-Methylmalonate semialdehyde <=> Propanoyl-CoA. (S)-Methylmalonate semialdehyde + CoA + NAD+ <=> Propanoyl-CoA + CO2 + NADH + H+ (R00935, EC 1.2.1.27). Catalysed by malonate-semialdehyde dehydrogenase (acetylating) / methylmalonate-semialdehyde dehydrogenase: ALDH6A1.
  (S)-Methylmalonate semialdehyde <=> Methylmalonate. (S)-Methylmalonate semialdehyde + NAD+ + H2O <=> Methylmalonate + NADH + H+ (R03869, EC 1.2.1.3). Catalysed by aldehyde dehydrogenase (NAD+): ALDH16A1, 126039297, ALDH2; aldehyde dehydrogenase family 9 member A1: ALDH9A1; aldehyde dehydrogenase family 7 member A1: ALDH7A1.
  (S)-Methylmalonate semialdehyde <=> Methylmalonate. Methylmalonate + Hydrogen peroxide <=> (S)-Methylmalonate semialdehyde + Oxygen + H2O (R03871, EC 1.2.3.1). Catalysed by aldehyde oxidase: AOX1, 126052242.
  (S)-Methylmalonate semialdehyde <=> L-3-Aminoisobutanoate. L-3-Aminoisobutanoate + 2-Oxoglutarate <=> (S)-Methylmalonate semialdehyde + L-Glutamate (R04188, EC 2.6.1.22). Catalysed by 4-aminobutyrate aminotransferase / (S)-3-amino-2-methylpropionate transaminase: ABAT.
  2-Methylpropanoyl-CoA <=> [Dihydrolipoyllysine-residue (2-methylpropanoyl)transferase] S-(2-methylpropanoyl)dihydrolipoyllysine. 2-Methylpropanoyl-CoA + Enzyme N6-(dihydrolipoyl)lysine <=> CoA + [Dihydrolipoyllysine-residue (2-methylpropanoyl)transferase] S-(2-methylpropanoyl)dihydrolipoyllysine (R02662, EC 2.3.1.168). Catalysed by 2-oxoisovalerate dehydrogenase E2 component (dihydrolipoyl transacylase): DBT.
  (9Z,12Z,15Z)-Octadecatrienoic acid <=> Phosphatidylcholine. Phosphatidylcholine + H2O <=> 1-Acyl-sn-glycero-3-phosphocholine + (9Z,12Z,15Z)-Octadecatrienoic acid (R07859, EC 3.1.1.4). Catalysed by secretory phospholipase A2: PLA2G10 (126034051), PROCA1 (126039638), PLA2G1B (126040221), PLA2G3 (126041108), PLA2G12B (126043120), PLA2G12A (126044708), 126045328, 126045331, 126048953; phospholipase B1, membrane-associated: PLB1 (126052689); cytosolic phospholipase A2: PLA2G4A (126042064), 126049241, 126049242, PLA2G4B (126049261), PLA2G4F (126049323), 126049324, 126049325, 126049326, 126049327, 126049517; calcium-independent phospholipase A2: PLA2G6 (126047740).
  Phosphatidylcholine <=> Phosphatidate. Phosphatidylcholine + H2O <=> Phosphatidate + Choline (R01310, EC 3.1.4.4). Catalysed by phospholipase D1/2: PLD1 (126040001); phospholipase D3/4: PLD3 (126036175), PLD4 (126050513).
  Phosphatidylcholine <=> Phosphatidylserine. Phosphatidylcholine + L-Serine <=> Phosphatidylserine + Choline (R07377). Catalysed by phosphatidylserine synthase 1: PTDSS1 (126048778).
  Phenylpyruvate <=> 2-Hydroxyphenylacetate. Phenylpyruvate + Oxygen <=> 2-Hydroxyphenylacetate + CO2 (R01372, EC 1.13.11.27). Catalysed by 4-hydroxyphenylpyruvate dioxygenase: HPD.
  Phenylpyruvate <=> 2-Hydroxy-3-phenylpropenoate (R01378, EC 5.3.2.1). Catalysed by phenylpyruvate tautomerase: 126040915, 126041265.
  L-Phenylalanine <=> Phenylpyruvate. L-Phenylalanine + H2O + Oxygen <=> Phenylpyruvate + Ammonia + Hydrogen peroxide (R00689, EC 1.4.3.2). Catalysed by L-amino-acid oxidase: IL4I1.
  Phenylacetic acid <=> Phenylacetaldehyde. Phenylacetaldehyde + NAD+ + H2O <=> Phenylacetic acid + NADH + H+ (R02536, EC 1.2.1.5). Catalysed by aldehyde dehydrogenase (NAD(P)+): 126047113, 126047114.
  Phenylacetic acid <=> Phenylacetaldehyde. Phenylacetaldehyde + NADP+ + H2O <=> Phenylacetic acid + NADPH + H+ (R02537, EC 1.2.1.5). Catalysed by aldehyde dehydrogenase (NAD(P)+): 126047113, 126047114.
  3-Fumarylpyruvate <=> Fumarate + Pyruvate. 3-Fumarylpyruvate + H2O <=> Fumarate + Pyruvate (R01085, EC 3.7.1.5). Catalysed by acylpyruvate hydrolase: FAHD1 (126034019).
  Gentisate aldehyde <=> 2,5-Dihydroxybenzoate. 2,5-Dihydroxybenzoate + Hydrogen peroxide <=> Gentisate aldehyde + Oxygen + H2O (R02657, EC 1.2.3.1). Catalysed by aldehyde oxidase: AOX1, 126052242.
  L-Phenylalanine <=> Phenethylamine. L-Phenylalanine <=> Phenethylamine + CO2 (R00699, EC 4.1.1.28). Catalysed by aromatic-L-amino-acid/L-tryptophan decarboxylase: DDC.
  L-Phenylalanine <=> L-Tyrosine. Tetrahydrobiopterin + L-Phenylalanine + Oxygen <=> Dihydrobiopterin + L-Tyrosine + H2O (R01795, EC 1.14.16.1). Catalysed by phenylalanine-4-hydroxylase: PAH (126048029).
  L-Tyrosine + 3,4-Dihydroxy-L-phenylalanine <=> Dopaquinone. 3,4-Dihydroxy-L-phenylalanine + L-Tyrosine + Oxygen <=> Dopaquinone + 3,4-Dihydroxy-L-phenylalanine + H2O (R02078, EC 1.14.18.1). Catalysed by tyrosinase: TYR.
  3-(4-Hydroxyphenyl)pyruvate <=> 2-Hydroxy-3-(4-hydroxyphenyl)propenoate (R03342, EC 5.3.2.1). Catalysed by phenylpyruvate tautomerase: 126040915, 126041265.
  4-Hydroxyphenylacetaldehyde <=> 4-Hydroxyphenylacetate. 4-Hydroxyphenylacetaldehyde + NAD+ + H2O <=> 4-Hydroxyphenylacetate + NADH + H+ (R02695, EC 1.2.1.5). Catalysed by aldehyde dehydrogenase (NAD(P)+): 126047113, 126047114.
  4-Hydroxyphenylacetaldehyde <=> 4-Hydroxyphenylacetate. 4-Hydroxyphenylacetaldehyde + NADP+ + H2O <=> 4-Hydroxyphenylacetate + NADPH + H+ (R02697, EC 1.2.1.5). Catalysed by aldehyde dehydrogenase (NAD(P)+): 126047113, 126047114.
  Mandelonitrile <=> Prunasin. Prunasin + H2O <=> Mandelonitrile + D-Glucose (R02558, EC 3.2.1.21). Catalysed by beta-glucosidase: 126046962.
  Prunasin <=> Amygdalin. Prunasin + D-Glucose <=> Amygdalin + H2O (R02985, EC 3.2.1.21). Catalysed by beta-glucosidase: 126046962.
  Quercetin <=> Isoquercitrin. Isoquercitrin + H2O <=> Quercetin + beta-D-Glucose (R13065, EC 3.2.1.21). Catalysed by beta-glucosidase: 126046962.
  4-Coumaryl alcohol <=> p-Hydroxyphenyl lignin (R04007, EC 1.11.1.7). Catalysed by peroxiredoxin 6: PRDX6 (126042348).
  Coniferyl alcohol <=> Guaiacyl lignin (R02596, EC 1.11.1.7). Catalysed by peroxiredoxin 6: PRDX6.
  Sinapyl alcohol <=> Syringyl lignin (R03919, EC 1.11.1.7). Catalysed by peroxiredoxin 6: PRDX6.
  cis-Aconitate <=> Itaconate. cis-Aconitate <=> Itaconate + CO2 (R02243, EC 4.1.1.6). Catalysed by aconitate decarboxylase: ACOD1 (126045183).
  Citrate <=> beta-Citryl-L-glutamate. ATP + Citrate + L-Glutamate <=> ADP + Orthophosphate + beta-Citryl-L-glutamate (R10677, EC 6.3.1.17). Catalysed by beta-citrylglutamate/N-acetylaspartylglutamate synthase: RIMKLB (126047837).
  3-Phospho-D-glyceroyl phosphate <=> 2,3-Bisphospho-D-glycerate (R01662, EC 5.4.2.4). Catalysed by bisphosphoglycerate/phosphoglycerate mutase: BPGM.
  2,3-Bisphospho-D-glycerate <=> 3-Phospho-D-glycerate. 2,3-Bisphospho-D-glycerate + Protein histidine <=> 3-Phospho-D-glycerate + Protein N(tau)-phospho-L-histidine (R01516, EC 5.4.2.11). Catalysed by bisphosphoglycerate/phosphoglycerate mutase: BPGM.
  2,3-Bisphospho-D-glycerate <=> 2-Phospho-D-glycerate. 2,3-Bisphospho-D-glycerate + H2O <=> 2-Phospho-D-glycerate + Orthophosphate (R09532, EC 3.1.3.80). Catalysed by multiple inositol-polyphosphate phosphatase / 2,3-bisphosphoglycerate 3-phosphatase: MINPP1 (126042673).
  D-Ribulose 5-phosphate <=> D-Ribulose. ATP + D-Ribulose <=> ADP + D-Ribulose 5-phosphate (R01526, EC 2.7.1.47). Catalysed by D-ribulokinase: FGGY (126041647).
  GTP <=> GMP. GTP + H2O <=> GMP + Diphosphate (R00426, EC 3.6.1.9). Catalysed by ectonucleotide pyrophosphatase/phosphodiesterase family member 1/3: ENPP1, ENPP3.
  GMP <=> GDP. GDP + H2O <=> GMP + Orthophosphate (R00328, EC 3.6.1.5, 3.6.1.6). Catalysed by apyrase: ENTPD1, ENTPD3, ENTPD8, 126052415, 126052447; ectonucleoside triphosphate diphosphohydrolase 5/6: ENTPD5 (126049167), ENTPD6 (126052627); soluble calcium-activated nucleotidase 1: CANT1 (126043452); ectonucleoside triphosphate diphosphohydrolase 4: ENTPD4 (126051553).
  GDP <=> GTP. GTP + H2O <=> GDP + Orthophosphate (R00335, EC 3.6.1.5). Catalysed by apyrase: ENTPD1, ENTPD3, ENTPD8, 126052415, 126052447.
  Guanosine 3'-diphosphate 5'-triphosphate <=> Guanosine 3',5'-bis(diphosphate). Guanosine 3'-diphosphate 5'-triphosphate + H2O <=> Guanosine 3',5'-bis(diphosphate) + Orthophosphate (R03409, EC 3.6.1.11). Catalysed by exopolyphosphatase: 126040801.
  Guanosine 3',5'-bis(diphosphate) <=> GDP. Guanosine 3',5'-bis(diphosphate) + H2O <=> GDP + Diphosphate (R00336, EC 3.1.7.2). Catalysed by guanosine-3',5'-bis(diphosphate) 3'-pyrophosphohydrolase: HDDC3 (126044139).
  GDP <=> GTP. GTP + Pyruvate <=> GDP + Phosphoenolpyruvate (R00430, EC 2.7.1.40). Catalysed by pyruvate kinase: PKM.
  GTP <=> 3',5'-Cyclic GMP. GTP <=> 3',5'-Cyclic GMP + Diphosphate (R00434, EC 4.6.1.1, 4.6.1.2). Catalysed by adenylate cyclase 1: ADCY1 (126048595); adenylate cyclase 2: ADCY2 (126048732); adenylate cyclase 3: ADCY3 (126046636); adenylate cyclase 5: ADCY5 (126040015); adenylate cyclase 6: ADCY6 (126046312); adenylate cyclase 7: ADCY7 (126041284); adenylate cyclase 8: ADCY8 (126050151); adenylate cyclase 9: ADCY9 (126033989); adenylate cyclase 10: 126037191, 126037192, 126037193, 126037194, 126037195, 126037196, 126037197, 126037198, 126037199, 126037200, 126037201, 126037202, 126037203, 126037205, 126037209, 126037211, 126037213, 126037214; guanylate cyclase soluble subunit alpha: GUCY1A1 (126035266), GUCY1A2 (126048415); guanylate cyclase soluble subunit beta: GUCY1B1 (126034927), 126039398; heat-stable enterotoxin receptor: GUCY2C (126034559); guanylate cyclase 2D/E: GUCY2D (126034656); guanylate cyclase 2F: GUCY2F (126048450); atrial natriuretic peptide receptor 1: NPR1 (126041367); atrial natriuretic peptide receptor 2: 126035799, NPR2 (126036289).
  3',5'-Cyclic GMP <=> GMP. 3',5'-Cyclic GMP + H2O <=> GMP (R01234, EC 3.1.4.17, 3.1.4.35). Catalysed by cGMP-inhibited 3',5'-cyclic phosphodiesterase B: PDE3B (126046884); dual 3',5'-cyclic-AMP and -GMP phosphodiesterase 11: PDE11A (126042065); calcium/calmodulin-dependent 3',5'-cyclic nucleotide phosphodiesterase: PDE1A (126040574), PDE1C (126045791), PDE1B (126046384); rod cGMP-specific 3',5'-cyclic phosphodiesterase subunit beta: PDE6B (126036478); cone cGMP-specific 3',5'-cyclic phosphodiesterase subunit alpha': PDE6C (126042472); retinal rod rhodopsin-sensitive cGMP 3',5'-cyclic phosphodiesterase subunit delta: PDE6D (126039566); retinal rod rhodopsin-sensitive cGMP 3',5'-cyclic phosphodiesterase subunit gamma: PDE6G (126043621); retinal cone rhodopsin-sensitive cGMP 3',5'-cyclic phosphodiesterase subunit gamma: PDE6H (126034510); high affinity cGMP-specific 3',5'-cyclic phosphodiesterase 9: PDE9A (126053246); cGMP-specific 3',5'-cyclic phosphodiesterase: PDE5A (126044699); cGMP-dependent 3',5'-cyclic phosphodiesterase: PDE2A (126048426); cAMP and cAMP-inhibited cGMP 3',5'-cyclic phosphodiesterase 10: PDE10A (126038756); cGMP-inhibited 3',5'-cyclic phosphodiesterase A: PDE3A (126047963).
  Guanine <=> GMP. GMP + Diphosphate <=> Guanine + 5-Phospho-alpha-D-ribose 1-diphosphate (R01229, EC 2.4.2.8). Catalysed by hypoxanthine phosphoribosyltransferase: 126041188, HPRT1 (126049998).
  Xanthine <=> Xanthosine 5'-phosphate. Xanthosine 5'-phosphate + Diphosphate <=> Xanthine + 5-Phospho-alpha-D-ribose 1-diphosphate (R02142, EC 2.4.2.8). Catalysed by hypoxanthine phosphoribosyltransferase: 126041188, HPRT1.
  Xanthosine 5'-phosphate <=> Xanthosine. Xanthosine 5'-phosphate + H2O <=> Xanthosine + Orthophosphate (R02719, EC 3.1.3.5). Catalysed by 5'-nucleotidase: NT5M, NT5C2, NT5C, NT5C1B, 126047290, NT5C1A, 126051488; 5'-nucleotidase: NT5E.
  Xanthosine <=> Xanthine. Xanthosine + Orthophosphate <=> Xanthine + alpha-D-Ribose 1-phosphate (R02297, EC 2.4.2.1). Catalysed by purine-nucleoside phosphorylase: PNP.
  1,7-Dimethylxanthine <=> 5-Acetylamino-6-formylamino-3-methyluracil (R07940, EC 2.3.1.5). Catalysed by arylamine N-acetyltransferase: 126041009, 126041010, 126041011.
  1,7-Dimethylxanthine <=> 1,7-Dimethyluric acid. 1,7-Dimethylxanthine + Oxygen + H2O <=> 1,7-Dimethyluric acid + Hydrogen peroxide (R07977, EC 1.17.3.2). Catalysed by xanthine dehydrogenase/oxidase: XDH.
  dGTP <=> dGMP. dGTP + H2O <=> dGMP + Diphosphate (R01855, EC 3.6.1.-). Catalysed by XTP/dITP diphosphohydrolase: ITPA (126042349).
  Deoxyguanosine <=> dGMP. ATP + Deoxyguanosine <=> ADP + dGMP (R01967, EC 2.7.1.113). Catalysed by deoxycitidine/deoxyadenosine/deoxyguanosine kinase: DCK (126044738), 126050813; deoxyguanosine kinase: DGUOK (126051681).
  Deoxyguanosine <=> dGMP. dGMP + H2O <=> Deoxyguanosine + Orthophosphate (R01968, EC 3.1.3.5, 3.1.3.89). Catalysed by 5'-nucleotidase: NT5M, NT5C2, NT5C, NT5C1B, 126047290, NT5C1A, 126051488; 5'-deoxynucleotidase: HDDC2 (126046100); 5'-nucleotidase: NT5E.

This pathway is Metabolic pathways - Astur gentilis (Northern goshawk).
KEGG pathway agen01100
